Chloroalkane and chloroalkene degradation in Thermoanaerobacter mathranii (strain DSM 11426 / CIP 108742 / A3)
Subsystem of Path2Models BMID000000141536, a genome-scale metabolic model of Thermoanaerobacter mathranii (strain DSM 11426 / CIP 108742 / A3). It holds 3 reactions and 2 genes.
The model assigns no subsystems; reactions are grouped by the KEGG pathway of their KEGG reaction, so a group may be only a fragment of its pathway. Arrows are two-way because the pipeline did not curate directions.

reaction | equation | compartment | EC | gene rule | PMID
MNXR16035_i: R05351 | H(+) + NADH(2-) + acetyl-CoA(4-) <-> CoA + oxirane + NAD(+) | intracellular | 1.1.1.- | Tmath_0350 | -
MNXR15972_i: trans-3-Chloro-2-propene-1-ol:NAD+ oxidoreductase | H(+) + NADH(2-) + trans-3-Chloroallyl aldehyde <-> 3-chloroprop-2-en-1-ol + NAD(+) | intracellular | 1.1.1.1 | Tmath_2110 | -
MNXR15973_i: cis-3-chloro-2-propene-1-ol:NAD+ oxidoreductase | H(+) + NADH(2-) + cis-3-Chloroallyl aldehyde <-> cis-3-chloroprop-2-en-1-ol + NAD(+) | intracellular | 1.1.1.1 | Tmath_2110 | -